Lactobacillus aviarius strain UMNLAv1 (Tjmoutinho/Lactobacillus): Pentose and glucuronate interconversions
Organism: Ligilactobacillus aviarius
5 reactions and 5 genes.
The model file names no subsystems; reactions are grouped by the subsystem or pathway that their identifiers have in BiGG, VMH, KEGG or MetaCyc, so a group may be only a fragment of its pathway.

reaction | equation | compartment | EC | gene rule | PMID
L-Arabinose aldose-ketose-isomerase | L-Arabinose <-> L-Ribulose | cytosol | 5.3.1.4 | 1606__SBML_DOT5SBML_DOT__peg_._335 | -
D-xylose aldose-ketose-isomerase | Xylose <-> D-Lyxulose | cytosol | 5.3.1.5 | 1606__SBML_DOT5SBML_DOT__peg_._813 | -
UTP:alpha-D-glucose-1-phosphate uridylyltransferase | UTP + Glucose-1-phosphate <-> PPi + UDP-glucose | cytosol | 2.7.7.9 | 1606__SBML_DOT5SBML_DOT__peg_._200 | -
L-ribulose-5-phosphate 3-epimerase | L-ribulose-5-phosphate <-> L-Xylulose 5-phosphate | cytosol | 5.-.-.-, 5.1.3.1, 5.1.3.22 | 1606__SBML_DOT5SBML_DOT__peg_._765 | -
L-xylulose 1-phosphate glycolaldehyde-lyase (glycerone-phosphate-forming) | L-Xylulose 1-phosphate <-> Glycerone-phosphate + Glycolaldehyde | cytosol | 4.1.2.19 | 1606__SBML_DOT5SBML_DOT__peg_._1309 | -

Genes: 1606__SBML_DOT5SBML_DOT__peg_._335, 1606__SBML_DOT5SBML_DOT__peg_._813, 1606__SBML_DOT5SBML_DOT__peg_._200, 1606__SBML_DOT5SBML_DOT__peg_._765, 1606__SBML_DOT5SBML_DOT__peg_._1309